A KEGG organism pathway
Organism: Pedobacter riviphilus (Prokaryotes > Bacteria > Bacteroidota > Pedobacter)
Genes are placed on KEGG's reference pathway by orthology. The organism may not use every step.

## Reaction sequence 1
1) ADP => dADP. dADP + Thioredoxin disulfide + H2O <=> Thioredoxin + ADP (R02017, EC 1.17.4.1). Catalysed by ribonucleoside-diphosphate reductase alpha chain: H9N25_15085; ribonucleoside-diphosphate reductase beta chain: H9N25_15090.
2) dADP <=> dATP. ATP + dADP <=> ADP + dATP (R01137, EC 2.7.4.6). Catalysed by nucleoside-diphosphate kinase: H9N25_23600.
3) New starting compound: GDP => dGDP. dGDP + Thioredoxin disulfide + H2O <=> GDP + Thioredoxin (R02019, EC 1.17.4.1). Catalysed by ribonucleoside-diphosphate reductase alpha chain: H9N25_15085; ribonucleoside-diphosphate reductase beta chain: H9N25_15090.
4) dGDP <=> dGTP. ATP + dGDP <=> ADP + dGTP (R01857, EC 2.7.4.6). Catalysed by nucleoside-diphosphate kinase: H9N25_23600.
5) New starting compound: CDP => dCDP. dCDP + Thioredoxin disulfide + H2O <=> Thioredoxin + CDP (R02024, EC 1.17.4.1). Catalysed by ribonucleoside-diphosphate reductase alpha chain: H9N25_15085; ribonucleoside-diphosphate reductase beta chain: H9N25_15090.
6) dCDP <=> dCTP. ATP + dCDP <=> ADP + dCTP (R02326, EC 2.7.4.6). Catalysed by nucleoside-diphosphate kinase: H9N25_23600.
7) New starting compound: UDP <=> dUDP. dUDP + Thioredoxin disulfide + H2O <=> Thioredoxin + UDP (R02018, EC 1.17.4.1). Catalysed by ribonucleoside-diphosphate reductase alpha chain: H9N25_15085; ribonucleoside-diphosphate reductase beta chain: H9N25_15090.
8) dUDP <=> dUTP. ATP + dUDP <=> ADP + dUTP (R02331, EC 2.7.4.6). Catalysed by nucleoside-diphosphate kinase: H9N25_23600.

## Reaction sequence 2
1) IMP => Xanthosine 5'-phosphate. IMP + NAD+ + H2O <=> Xanthosine 5'-phosphate + NADH + H+ (R01130, EC 1.1.1.205). Catalysed by IMP dehydrogenase: guaB (H9N25_11200).
2) Xanthosine 5'-phosphate => GMP. ATP + Xanthosine 5'-phosphate + Ammonia <=> AMP + Diphosphate + GMP (R01230, EC 6.3.5.2). Catalysed by GMP synthase (glutamine-hydrolysing): guaA (H9N25_14590). Alternatively: ATP + Xanthosine 5'-phosphate + L-Glutamine + H2O <=> AMP + Diphosphate + GMP + L-Glutamate (R01231, EC 6.3.5.2). Catalysed by GMP synthase (glutamine-hydrolysing): guaA.
3) GMP <=> GDP. ATP + GMP <=> ADP + GDP (R00332, EC 2.7.4.8). Catalysed by guanylate kinase: gmk (H9N25_18125).
4) GDP <=> GTP. ATP + GDP <=> ADP + GTP (R00330, EC 2.7.4.6). Catalysed by nucleoside-diphosphate kinase: H9N25_23600.

## Reaction sequence 3
1) UMP <=> UDP. ATP + UMP <=> ADP + UDP (R00158, EC 2.7.4.22). Catalysed by uridylate kinase: H9N25_18270.
2) UDP <=> UTP. ATP + UDP <=> ADP + UTP (R00156, EC 2.7.4.6). Catalysed by nucleoside-diphosphate kinase: H9N25_23600.
3) UTP => CTP. ATP + UTP + Ammonia <=> ADP + Orthophosphate + CTP (R00571, EC 6.3.4.2). Catalysed by CTP synthase: H9N25_07300. Alternatively: ATP + UTP + L-Glutamine + H2O <=> ADP + Orthophosphate + CTP + L-Glutamate (R00573, EC 6.3.4.2). Catalysed by CTP synthase: H9N25_07300.
4) CTP <=> CDP. ATP + CDP <=> ADP + CTP (R00570, EC 2.7.4.6). Catalysed by nucleoside-diphosphate kinase: H9N25_23600.

## Reaction sequence 4
1) IMP => N6-(1,2-Dicarboxyethyl)-AMP. GTP + IMP + L-Aspartate <=> GDP + Orthophosphate + N6-(1,2-Dicarboxyethyl)-AMP (R01135, EC 6.3.4.4). Catalysed by adenylosuccinate synthase: H9N25_14080.
2) N6-(1,2-Dicarboxyethyl)-AMP => AMP. N6-(1,2-Dicarboxyethyl)-AMP <=> Fumarate + AMP (R01083, EC 4.3.2.2). Catalysed by adenylosuccinate lyase: purB (H9N25_06500).
3) AMP <=> ADP. ATP + AMP <=> 2 ADP (R00127, EC 2.7.4.3). Catalysed by adenylate kinase: H9N25_15295.
4) ADP <=> ATP. ATP + NDP <=> ADP + Nucleoside triphosphate (R00331, EC 2.7.4.6). Catalysed by nucleoside-diphosphate kinase: H9N25_23600.

## Reaction sequence 5
1) GMP => Guanosine. GMP + H2O <=> Guanosine + Orthophosphate (R01227, EC 3.1.3.5). Catalysed by 5'-nucleotidase: H9N25_02510; 5'-nucleotidase: H9N25_10100.
2) Guanosine <=> Guanine. Guanosine + Orthophosphate <=> Guanine + alpha-D-Ribose 1-phosphate (R02147, EC 2.4.2.1). Catalysed by purine-nucleoside phosphorylase: H9N25_16045; purine/pyrimidine-nucleoside phosphorylase: H9N25_11220.
3) Guanine => Xanthine. Guanine + H2O <=> Xanthine + Ammonia (R01676, EC 3.5.4.3). Catalysed by guanine deaminase: H9N25_03245.
4) Xanthine => Urate. Xanthine + NAD+ + H2O <=> Urate + NADH + H+ (R02103, EC 1.17.1.4). Catalysed by xanthine dehydrogenase YagR molybdenum-binding subunit: H9N25_08945; xanthine dehydrogenase YagS FAD-binding subunit: H9N25_08940; xanthine dehydrogenase YagT iron-sulfur-binding subunit: H9N25_08935.

## Reaction sequence 6 (genes listed for only part of it)
1) UDP <=> dUDP. Reaction R02018 (H9N25_15085, H9N25_15090), as in step 7 of reaction sequence 1.
2) dUDP <=> dUTP. Reaction R02331 (H9N25_23600), as in step 8 of reaction sequence 1.
3) dUTP => dUMP. dUTP + H2O <=> dUMP + Diphosphate (R02100, EC 3.6.1.23). Catalysed by dUTP diphosphatase: dut (H9N25_18380).
4) dUMP => dTMP. dUMP + 5,10-Methylenetetrahydrofolate <=> Dihydrofolate + dTMP (R02101, EC 2.1.1.45). Catalysed by thymidylate synthase: H9N25_12600.
5) dTMP => dTDP. Reaction R02094. No gene is listed for this step.
6) dTDP <=> dTTP. ATP + dTDP <=> ADP + dTTP (R02093, EC 2.7.4.6). Catalysed by nucleoside-diphosphate kinase: H9N25_23600.

## Reaction sequence 7 (genes listed for only part of it)
1) AMP => IMP. Reaction R00181. No gene is listed for this step.
2) IMP => Inosine. IMP + H2O <=> Inosine + Orthophosphate (R01126, EC 3.1.3.5). Catalysed by 5'-nucleotidase: H9N25_02510; 5'-nucleotidase: H9N25_10100.
3) From the substrate of step 1: AMP => Adenosine. AMP + H2O <=> Adenosine + Orthophosphate (R00183, EC 3.1.3.5). Catalysed by 5'-nucleotidase: H9N25_02510; 5'-nucleotidase: H9N25_10100.
4) Adenosine => Inosine. Reaction R01560. No gene is listed for this step.
5) Inosine <=> Hypoxanthine. Inosine + Orthophosphate <=> Hypoxanthine + alpha-D-Ribose 1-phosphate (R01863, EC 2.4.2.1). Catalysed by purine-nucleoside phosphorylase: H9N25_16045; purine/pyrimidine-nucleoside phosphorylase: H9N25_11220.
6) Hypoxanthine => Xanthine. Hypoxanthine + NAD+ + H2O <=> Xanthine + NADH + H+ (R01768, EC 1.17.1.4). Catalysed by xanthine dehydrogenase YagR molybdenum-binding subunit: H9N25_08945; xanthine dehydrogenase YagS FAD-binding subunit: H9N25_08940; xanthine dehydrogenase YagT iron-sulfur-binding subunit: H9N25_08935.
7) Xanthine => Urate. Reaction R02103 (H9N25_08945, H9N25_08940, H9N25_08935), as in step 4 of reaction sequence 5.

## Further reactions
AMP => Adenine. AMP + H2O <=> Adenine + D-Ribose 5-phosphate (R00182, EC 3.2.2.4). Catalysed by AMP nucleosidase: H9N25_04575.
Hypoxanthine => IMP. IMP + Diphosphate <=> Hypoxanthine + 5-Phospho-alpha-D-ribose 1-diphosphate (R01132, EC 2.4.2.8). Catalysed by hypoxanthine phosphoribosyltransferase: hpt (H9N25_19975).
dGTP => Deoxyguanosine. dGTP + H2O <=> Deoxyguanosine + Triphosphate (R01856, EC 3.1.5.1). Catalysed by dGTPase: dgt (H9N25_16485).
dGMP => Deoxyguanosine. dGMP + H2O <=> Deoxyguanosine + Orthophosphate (R01968, EC 3.1.3.5). Catalysed by 5'-nucleotidase: H9N25_02510; 5'-nucleotidase: H9N25_10100.
Deoxyguanosine <=> Guanine. Deoxyguanosine + Orthophosphate <=> Guanine + 2-Deoxy-D-ribose 1-phosphate (R01969, EC 2.4.2.1). Catalysed by purine-nucleoside phosphorylase: H9N25_16045.
Guanine => GMP. GMP + Diphosphate <=> Guanine + 5-Phospho-alpha-D-ribose 1-diphosphate (R01229, EC 2.4.2.8). Catalysed by hypoxanthine phosphoribosyltransferase: hpt.
dGMP <=> dGDP. ATP + dGMP <=> ADP + dGDP (R02090, EC 2.7.4.8). Catalysed by guanylate kinase: gmk.
Uracil => UMP. UMP + Diphosphate <=> Uracil + 5-Phospho-alpha-D-ribose 1-diphosphate (R00966, EC 2.4.2.9). Catalysed by uracil phosphoribosyltransferase: upp (H9N25_18775); pyrimidine operon attenuation protein / uracil phosphoribosyltransferase: pyrR (H9N25_14225), H9N25_24135.
UMP => Uridine. UMP + H2O <=> Uridine + Orthophosphate (R00963, EC 3.1.3.5). Catalysed by 5'-nucleotidase: H9N25_02510; 5'-nucleotidase: H9N25_10100.
Uridine => UMP. ATP + Uridine <=> ADP + UMP (R00964, EC 2.7.1.48). Catalysed by uridine kinase: H9N25_06595.
Uridine => UMP. GTP + Uridine <=> GDP + UMP (R00968, EC 2.7.1.48). Catalysed by uridine kinase: H9N25_06595.
Uridine <=> Uracil. Uridine + Orthophosphate <=> Uracil + alpha-D-Ribose 1-phosphate (R01876, EC 2.4.2.2, 2.4.2.3). Catalysed by uridine phosphorylase: H9N25_09320; purine/pyrimidine-nucleoside phosphorylase: H9N25_11220.
CMP => Cytidine. CMP + H2O <=> Cytidine + Orthophosphate (R00511, EC 3.1.3.5). Catalysed by 5'-nucleotidase: H9N25_02510; 5'-nucleotidase: H9N25_10100.
Cytidine => CMP. ATP + Cytidine <=> ADP + CMP (R00513, EC 2.7.1.48). Catalysed by uridine kinase: H9N25_06595.
CMP <=> CDP. ATP + CMP <=> ADP + CDP (R00512, EC 2.7.4.25). Catalysed by CMP/dCMP kinase: H9N25_14150.
Cytidine => CMP. GTP + Cytidine <=> GDP + CMP (R00517, EC 2.7.1.48). Catalysed by uridine kinase: H9N25_06595.
Cytidine => Uridine. Cytidine + H2O <=> Uridine + Ammonia (R01878, EC 3.5.4.5). Catalysed by cytidine deaminase: H9N25_15615.
Cytidine <=> Cytosine. Cytidine + Orthophosphate <=> Cytosine + alpha-D-Ribose 1-phosphate (R02296, EC 2.4.2.2). Catalysed by purine/pyrimidine-nucleoside phosphorylase: H9N25_11220.
dCMP => dUMP. dCMP + H2O <=> dUMP + Ammonia (R01663, EC 3.5.4.12). Catalysed by dCMP deaminase: H9N25_14600.
dUMP => Deoxyuridine. dUMP + H2O <=> Deoxyuridine + Orthophosphate (R02102, EC 3.1.3.5). Catalysed by 5'-nucleotidase: H9N25_02510; 5'-nucleotidase: H9N25_10100.
Deoxyuridine => dUMP. ATP + Deoxyuridine <=> ADP + dUMP (R02099, EC 2.7.1.21). Catalysed by thymidine kinase: H9N25_02910.
dCMP => Deoxycytidine. dCMP + H2O <=> Deoxycytidine + Orthophosphate (R01664, EC 3.1.3.5). Catalysed by 5'-nucleotidase: H9N25_02510; 5'-nucleotidase: H9N25_10100.
Deoxycytidine => dCMP. ATP + Deoxycytidine <=> ADP + dCMP (R01666, EC 2.7.1.74). Catalysed by deoxyadenosine/deoxycytidine kinase: H9N25_07335.
dCMP <=> dCDP. ATP + dCMP <=> ADP + dCDP (R01665, EC 2.7.4.25). Catalysed by CMP/dCMP kinase: H9N25_14150.
Deoxycytidine => Deoxyuridine. Deoxycytidine + H2O <=> Deoxyuridine + Ammonia (R02485, EC 3.5.4.5). Catalysed by cytidine deaminase: H9N25_15615.
dCTP => dUTP. dCTP + H2O <=> dUTP + Ammonia (R02325, EC 3.5.4.13). Catalysed by dCTP deaminase: H9N25_21555.
dTMP => Thymidine. dTMP + H2O <=> Thymidine + Orthophosphate (R01569, EC 3.1.3.5). Catalysed by 5'-nucleotidase: H9N25_02510; 5'-nucleotidase: H9N25_10100.
Thymidine => dTMP. ATP + Thymidine <=> ADP + dTMP (R01567, EC 2.7.1.21). Catalysed by thymidine kinase: H9N25_02910.
Thymidine <=> Thymine. Thymidine + Orthophosphate <=> Thymine + 2-Deoxy-D-ribose 1-phosphate (R01570, EC 2.4.2.2). Catalysed by purine/pyrimidine-nucleoside phosphorylase: H9N25_11220.
dTTP => dTMP. dTTP + H2O <=> dTMP + Diphosphate (R11323, EC 3.6.1.-). Catalysed by nucleoside triphosphate pyrophosphatase: maf (H9N25_03725).
Adenosine <=> Adenine. Adenosine + Orthophosphate <=> Adenine + alpha-D-Ribose 1-phosphate (R01561, EC 2.4.2.1). Catalysed by purine-nucleoside phosphorylase: H9N25_16045; purine/pyrimidine-nucleoside phosphorylase: H9N25_11220.
Xanthine => Xanthosine 5'-phosphate. Xanthosine 5'-phosphate + Diphosphate <=> Xanthine + 5-Phospho-alpha-D-ribose 1-diphosphate (R02142, EC 2.4.2.8). Catalysed by hypoxanthine phosphoribosyltransferase: hpt.
Xanthosine 5'-phosphate => Xanthosine. Xanthosine 5'-phosphate + H2O <=> Xanthosine + Orthophosphate (R02719, EC 3.1.3.5). Catalysed by 5'-nucleotidase: H9N25_02510; 5'-nucleotidase: H9N25_10100.
Xanthosine <=> Xanthine. Xanthosine + Orthophosphate <=> Xanthine + alpha-D-Ribose 1-phosphate (R02297, EC 2.4.2.1). Catalysed by purine-nucleoside phosphorylase: H9N25_16045; purine/pyrimidine-nucleoside phosphorylase: H9N25_11220.
UTP => UMP. UTP + H2O <=> UMP + Diphosphate (R00662, EC 3.6.1.-). Catalysed by nucleoside triphosphate pyrophosphatase: maf.
CTP => CMP. CTP + H2O <=> CMP + Diphosphate (R00515, EC 3.6.1.-). Catalysed by nucleoside triphosphate pyrophosphatase: maf.
XTP => Xanthosine 5'-phosphate. XTP + H2O <=> Xanthosine 5'-phosphate + Diphosphate (R02720, EC 3.6.1.66). Catalysed by XTP/dITP diphosphohydrolase: H9N25_23800.
dIDP <=> dITP. ATP + dIDP <=> ADP + dITP (R03530, EC 2.7.4.6). Catalysed by nucleoside-diphosphate kinase: H9N25_23600.
dITP => 2'-Deoxyinosine 5'-phosphate. dITP + H2O <=> 2'-Deoxyinosine 5'-phosphate + Diphosphate (R03531, EC 3.6.1.66). Catalysed by XTP/dITP diphosphohydrolase: H9N25_23800.
2'-Deoxyinosine 5'-phosphate => Deoxyinosine. 2'-Deoxyinosine 5'-phosphate + H2O <=> Deoxyinosine + Orthophosphate (R12958, EC 3.1.3.5). Catalysed by 5'-nucleotidase: H9N25_02510; 5'-nucleotidase: H9N25_10100.
Deoxyinosine <=> Hypoxanthine. Deoxyinosine + Orthophosphate <=> Hypoxanthine + 2-Deoxy-D-ribose 1-phosphate (R02748, EC 2.4.2.1). Catalysed by purine-nucleoside phosphorylase: H9N25_16045.
IDP <=> ITP. ATP + IDP <=> ADP + ITP (R00722, EC 2.7.4.6). Catalysed by nucleoside-diphosphate kinase: H9N25_23600.
dAMP <=> dADP. ATP + dAMP <=> ADP + dADP (R01547, EC 2.7.4.3). Catalysed by adenylate kinase: H9N25_15295.
dAMP => Deoxyadenosine. dAMP + H2O <=> Deoxyadenosine + Orthophosphate (R02088, EC 3.1.3.5). Catalysed by 5'-nucleotidase: H9N25_02510; 5'-nucleotidase: H9N25_10100.
Deoxyadenosine => dAMP. ATP + Deoxyadenosine <=> ADP + dAMP (R02089, EC 2.7.1.76). Catalysed by deoxyadenosine/deoxycytidine kinase: H9N25_07335.
Deoxyadenosine <=> Adenine. Deoxyadenosine + Orthophosphate <=> Adenine + 2-Deoxy-D-ribose 1-phosphate (R02557, EC 2.4.2.1). Catalysed by purine-nucleoside phosphorylase: H9N25_16045.

Name of this pathway: Nucleotide metabolism - Pedobacter riviphilus
KEGG pathway prk01232
Class: Pathway map

## Modules complete in this genome
Adenine ribonucleotide biosynthesis, IMP => ADP,ATP (M00049)
Guanine ribonucleotide biosynthesis, IMP => GDP,GTP (M00050)
Pyrimidine ribonucleotide biosynthesis, UMP => UDP/UTP,CDP/CTP (M00052)
Deoxyribonucleotide biosynthesis, ADP/GDP/CDP/UDP => dATP/dGTP/dCTP/dUTP (M00053)
Guanine ribonucleotide degradation, GMP => Urate (M00959)
